Pathway: Pyrimidine metabolism - Fusobacterium animalis 4_8
KEGG pathway fus00240
Organism: Fusobacterium animalis 4_8 (Prokaryotes > Bacteria > Fusobacteriota > Fusobacterium)
The steps and any description are KEGG's general ones. This genome's genes are matched to them by orthology.
Only part of this genome's gene assignments is listed here.
Class: Metabolism > Nucleotide metabolism

Reactions:
- UDP => dUDP. dUDP + Thioredoxin disulfide + H2O <=> Thioredoxin + UDP (R02018, EC 1.17.4.1). Catalysed by ribonucleoside-diphosphate reductase alpha chain: HMPREF0409_02128; ribonucleoside-diphosphate reductase beta chain: HMPREF0409_02127.
- dUTP => dUMP. dUTP + H2O <=> dUMP + Diphosphate (R02100, EC 3.6.1.23). Catalysed by dUTP diphosphatase: HMPREF0409_00752.
- Uracil => UMP. UMP + Diphosphate <=> Uracil + 5-Phospho-alpha-D-ribose 1-diphosphate (R00966, EC 2.4.2.9). Catalysed by uracil phosphoribosyltransferase: HMPREF0409_02375.
- CDP => dCDP. dCDP + Thioredoxin disulfide + H2O <=> Thioredoxin + CDP (R02024, EC 1.17.4.1). Catalysed by ribonucleoside-diphosphate reductase alpha chain: HMPREF0409_02128; ribonucleoside-diphosphate reductase beta chain: HMPREF0409_02127.
